modelSCE_PHO (edkerk/pcSecYeastSpecies): Reactions with no subsystem (part 15 of 121)
Organism: Saccharomyces cerevisiae S288C
21266 reactions and 874 genes.

3012. PI 4,5-P2 phospholipase C (1-18:0, 2-18:1), nucleus
   H2O + 1-phosphatidyl-1D-myo-inositol 4,5-bisphosphate (1-18:0, 2-18:1) => H+ + 1D-myo-inositol 1,4,5-trisphosphate + diglyceride (1-18:0, 2-18:1)  (nucleus)
   Genes: PLC1 [YPL268W]

3013. phosphatidylinositol 4-kinase (1-18:1, 2-18:1), nucleus
   ATP + 1-phosphatidyl-1D-myo-inositol (1-18:1, 2-18:1) => H+ + ADP + 1-phosphatidyl-1D-myo-inositol 4-phosphate (1-18:1, 2-18:1)  (nucleus)
   Genes: PIK1 [YNL267W]

3014. PI 4-P 5-kinase (1-18:1, 2-18:1), nucleus
   ATP + 1-phosphatidyl-1D-myo-inositol 4-phosphate (1-18:1, 2-18:1) => H+ + ADP + 1-phosphatidyl-1D-myo-inositol 4,5-bisphosphate (1-18:1, 2-18:1)  (nucleus)
   Genes: MSS4 [YDR208W]

3015. PI 4,5-P2 phospholipase C (1-18:1, 2-18:1), nucleus
   H2O + 1-phosphatidyl-1D-myo-inositol 4,5-bisphosphate (1-18:1, 2-18:1) => H+ + 1D-myo-inositol 1,4,5-trisphosphate + diglyceride (1-18:1, 2-18:1)  (nucleus)
   Genes: PLC1 [YPL268W]

3016. phosphatidylinositol 3-kinase (1-16:0, 2-16:1), vacuolar membrane
   1-phosphatidyl-1D-myo-inositol (1-16:0, 2-16:1) + ATP => H+ + ADP + 1-phosphatidyl-1D-myo-inositol 3-phosphate (1-16:0, 2-16:1)  (vacuolar membrane)
   Genes: VPS15 [YBR097W] and VPS34 [YLR240W]

3017. PI 3-P 5-kinase (1-16:0, 2-16:1), vacuolar membrane
   ATP + 1-phosphatidyl-1D-myo-inositol 3-phosphate (1-16:0, 2-16:1) => H+ + ADP + 1-phosphatidyl-1D-myo-inositol 3,5-bisphosphate (1-16:0, 2-16:1)  (vacuolar membrane)
   Genes: FAB1 [YFR019W]

3018. PI 3,5-P2 phosphatase (1-16:0, 2-16:1), vacuolar membrane
   H2O + 1-phosphatidyl-1D-myo-inositol 3,5-bisphosphate (1-16:0, 2-16:1) => phosphate + 1-phosphatidyl-1D-myo-inositol 3-phosphate (1-16:0, 2-16:1)  (vacuolar membrane)
   Genes: VAC14 [YLR386W] and FIG4 [YNL325C]

3019. phosphatidylinositol 3-kinase (1-16:1, 2-16:1), vacuolar membrane
   ATP + 1-phosphatidyl-1D-myo-inositol (1-16:1, 2-16:1) => H+ + ADP + 1-phosphatidyl-1D-myo-inositol 3-phosphate (1-16:1, 2-16:1)  (vacuolar membrane)
   Genes: VPS15 [YBR097W] and VPS34 [YLR240W]

3020. PI 3-P 5-kinase (1-16:1, 2-16:1), vacuolar membrane
   ATP + 1-phosphatidyl-1D-myo-inositol 3-phosphate (1-16:1, 2-16:1) => H+ + ADP + 1-phosphatidyl-1D-myo-inositol 3,5-bisphosphate (1-16:1, 2-16:1)  (vacuolar membrane)
   Genes: FAB1 [YFR019W]

3021. PI 3,5-P2 phosphatase (1-16:1, 2-16:1), vacuolar membrane
   H2O + 1-phosphatidyl-1D-myo-inositol 3,5-bisphosphate (1-16:1, 2-16:1) => phosphate + 1-phosphatidyl-1D-myo-inositol 3-phosphate (1-16:1, 2-16:1)  (vacuolar membrane)
   Genes: VAC14 [YLR386W] and FIG4 [YNL325C]

3022. phosphatidylinositol 3-kinase (1-18:0, 2-16:1), vacuolar membrane
   ATP + 1-phosphatidyl-1D-myo-inositol (1-18:0, 2-16:1) => H+ + ADP + 1-phosphatidyl-1D-myo-inositol 3-phosphate (1-18:0, 2-16:1)  (vacuolar membrane)
   Genes: VPS15 [YBR097W] and VPS34 [YLR240W]

3023. PI 3-P 5-kinase (1-18:0, 2-16:1), vacuolar membrane
   ATP + 1-phosphatidyl-1D-myo-inositol 3-phosphate (1-18:0, 2-16:1) => H+ + ADP + 1-phosphatidyl-1D-myo-inositol 3,5-bisphosphate (1-18:0, 2-16:1)  (vacuolar membrane)
   Genes: FAB1 [YFR019W]

3024. PI 3,5-P2 phosphatase (1-18:0, 2-16:1), vacuolar membrane
   H2O + 1-phosphatidyl-1D-myo-inositol 3,5-bisphosphate (1-18:0, 2-16:1) => phosphate + 1-phosphatidyl-1D-myo-inositol 3-phosphate (1-18:0, 2-16:1)  (vacuolar membrane)
   Genes: VAC14 [YLR386W] and FIG4 [YNL325C]

3025. phosphatidylinositol 3-kinase (1-18:1, 2-16:1), vacuolar membrane
   ATP + 1-phosphatidyl-1D-myo-inositol (1-18:1, 2-16:1) => H+ + ADP + 1-phosphatidyl-1D-myo-inositol 3-phosphate (1-18:1, 2-16:1)  (vacuolar membrane)
   Genes: VPS15 [YBR097W] and VPS34 [YLR240W]

3026. PI 3-P 5-kinase (1-18:1, 2-16:1), vacuolar membrane
   ATP + 1-phosphatidyl-1D-myo-inositol 3-phosphate (1-18:1, 2-16:1) => H+ + ADP + 1-phosphatidyl-1D-myo-inositol 3,5-bisphosphate (1-18:1, 2-16:1)  (vacuolar membrane)
   Genes: FAB1 [YFR019W]

3027. PI 3,5-P2 phosphatase (1-18:1, 2-16:1), vacuolar membrane
   H2O + 1-phosphatidyl-1D-myo-inositol 3,5-bisphosphate (1-18:1, 2-16:1) => phosphate + 1-phosphatidyl-1D-myo-inositol 3-phosphate (1-18:1, 2-16:1)  (vacuolar membrane)
   Genes: VAC14 [YLR386W] and FIG4 [YNL325C]

3028. phosphatidylinositol 3-kinase (1-16:0, 2-18:1), vacuolar membrane
   ATP + 1-phosphatidyl-1D-myo-inositol (1-16:0, 2-18:1) => H+ + ADP + 1-phosphatidyl-1D-myo-inositol 3-phosphate (1-16:0, 2-18:1)  (vacuolar membrane)
   Genes: VPS15 [YBR097W] and VPS34 [YLR240W]

3029. PI 3-P 5-kinase (1-16:0, 2-18:1), vacuolar membrane
   ATP + 1-phosphatidyl-1D-myo-inositol 3-phosphate (1-16:0, 2-18:1) => H+ + ADP + 1-phosphatidyl-1D-myo-inositol 3,5-bisphosphate (1-16:0, 2-18:1)  (vacuolar membrane)
   Genes: FAB1 [YFR019W]

3030. PI 3,5-P2 phosphatase (1-16:0, 2-18:1), vacuolar membrane
   H2O + 1-phosphatidyl-1D-myo-inositol 3,5-bisphosphate (1-16:0, 2-18:1) => phosphate + 1-phosphatidyl-1D-myo-inositol 3-phosphate (1-16:0, 2-18:1)  (vacuolar membrane)
   Genes: VAC14 [YLR386W] and FIG4 [YNL325C]

3031. phosphatidylinositol 3-kinase (1-16:1, 2-18:1), vacuolar membrane
   ATP + 1-phosphatidyl-1D-myo-inositol (1-16:1, 2-18:1) => H+ + ADP + 1-phosphatidyl-1D-myo-inositol 3-phosphate (1-16:1, 2-18:1)  (vacuolar membrane)
   Genes: VPS15 [YBR097W] and VPS34 [YLR240W]

3032. PI 3-P 5-kinase (1-16:1, 2-18:1), vacuolar membrane
   ATP + 1-phosphatidyl-1D-myo-inositol 3-phosphate (1-16:1, 2-18:1) => H+ + ADP + 1-phosphatidyl-1D-myo-inositol 3,5-bisphosphate (1-16:1, 2-18:1)  (vacuolar membrane)
   Genes: FAB1 [YFR019W]

3033. PI 3,5-P2 phosphatase (1-16:1, 2-18:1), vacuolar membrane
   H2O + 1-phosphatidyl-1D-myo-inositol 3,5-bisphosphate (1-16:1, 2-18:1) => phosphate + 1-phosphatidyl-1D-myo-inositol 3-phosphate (1-16:1, 2-18:1)  (vacuolar membrane)
   Genes: VAC14 [YLR386W] and FIG4 [YNL325C]

3034. phosphatidylinositol 3-kinase (1-18:0, 2-18:1), vacuolar membrane
   ATP + 1-phosphatidyl-1D-myo-inositol (1-18:0, 2-18:1) => H+ + ADP + 1-phosphatidyl-1D-myo-inositol 3-phosphate (1-18:0, 2-18:1)  (vacuolar membrane)
   Genes: VPS15 [YBR097W] and VPS34 [YLR240W]

3035. PI 3-P 5-kinase (1-18:0, 2-18:1), vacuolar membrane
   ATP + 1-phosphatidyl-1D-myo-inositol 3-phosphate (1-18:0, 2-18:1) => H+ + ADP + 1-phosphatidyl-1D-myo-inositol 3,5-bisphosphate (1-18:0, 2-18:1)  (vacuolar membrane)
   Genes: FAB1 [YFR019W]

3036. PI 3,5-P2 phosphatase (1-18:0, 2-18:1), vacuolar membrane
   H2O + 1-phosphatidyl-1D-myo-inositol 3,5-bisphosphate (1-18:0, 2-18:1) => phosphate + 1-phosphatidyl-1D-myo-inositol 3-phosphate (1-18:0, 2-18:1)  (vacuolar membrane)
   Genes: VAC14 [YLR386W] and FIG4 [YNL325C]

3037. phosphatidylinositol 3-kinase (1-18:1, 2-18:1), vacuolar membrane
   ATP + 1-phosphatidyl-1D-myo-inositol (1-18:1, 2-18:1) => H+ + ADP + 1-phosphatidyl-1D-myo-inositol 3-phosphate (1-18:1, 2-18:1)  (vacuolar membrane)
   Genes: VPS15 [YBR097W] and VPS34 [YLR240W]

3038. PI 3-P 5-kinase (1-18:1, 2-18:1), vacuolar membrane
   ATP + 1-phosphatidyl-1D-myo-inositol 3-phosphate (1-18:1, 2-18:1) => H+ + ADP + 1-phosphatidyl-1D-myo-inositol 3,5-bisphosphate (1-18:1, 2-18:1)  (vacuolar membrane)
   Genes: FAB1 [YFR019W]

3039. PI 3,5-P2 phosphatase (1-18:1, 2-18:1), vacuolar membrane
   H2O + 1-phosphatidyl-1D-myo-inositol 3,5-bisphosphate (1-18:1, 2-18:1) => phosphate + 1-phosphatidyl-1D-myo-inositol 3-phosphate (1-18:1, 2-18:1)  (vacuolar membrane)
   Genes: VAC14 [YLR386W] and FIG4 [YNL325C]

3040. PC phospholipase B (1-16:0, 2-16:1), cell envelope
   phosphatidylcholine (1-16:0, 2-16:1) + H2O => H+ + 1-acylglycerophosphocholine (16:0) + palmitoleate  (cell envelope)
   Genes: PLB1 [YMR008C]

3041. LPC phospholipase B (16:0), cell envelope
   H2O + 1-acylglycerophosphocholine (16:0) => H+ + sn-glycero-3-phosphocholine + palmitate  (cell envelope)
   Genes: PLB1 [YMR008C]

3042. PC phospholipase B (1-16:1, 2-16:1), cell envelope
   H2O + phosphatidylcholine (1-16:1, 2-16:1) => H+ + palmitoleate + 1-acylglycerophosphocholine (16:1)  (cell envelope)
   Genes: PLB1 [YMR008C]

3043. LPC phospholipase B (16:1), cell envelope
   H2O + 1-acylglycerophosphocholine (16:1) => H+ + palmitoleate + sn-glycero-3-phosphocholine  (cell envelope)
   Genes: PLB1 [YMR008C]

3044. PC phospholipase B (1-18:0, 2-16:1), cell envelope
   H2O + phosphatidylcholine (1-18:0, 2-16:1) => H+ + palmitoleate + 1-acylglycerophosphocholine (18:0)  (cell envelope)
   Genes: PLB1 [YMR008C]

3045. LPC phospholipase B (18:0), cell envelope
   H2O + 1-acylglycerophosphocholine (18:0) => H+ + sn-glycero-3-phosphocholine + stearate  (cell envelope)
   Genes: PLB1 [YMR008C]

3046. PC phospholipase B (1-18:1, 2-16:1), cell envelope
   H2O + phosphatidylcholine (1-18:1, 2-16:1) => H+ + palmitoleate + 1-acylglycerophosphocholine (18:1)  (cell envelope)
   Genes: PLB1 [YMR008C]

3047. LPC phospholipase B (18:1), cell envelope
   H2O + 1-acylglycerophosphocholine (18:1) => H+ + oleate + sn-glycero-3-phosphocholine  (cell envelope)
   Genes: PLB1 [YMR008C]

3048. PC phospholipase B (1-16:0, 2-18:1), cell envelope
   H2O + phosphatidylcholine (1-16:0, 2-18:1) => H+ + 1-acylglycerophosphocholine (16:0) + oleate  (cell envelope)
   Genes: PLB1 [YMR008C]

3049. PC phospholipase B (1-16:1, 2-18:1), cell envelope
   H2O + phosphatidylcholine (1-16:1, 2-18:1) => H+ + 1-acylglycerophosphocholine (16:1) + oleate  (cell envelope)
   Genes: PLB1 [YMR008C]

3050. PC phospholipase B (1-18:0, 2-18:1), cell envelope
   H2O + phosphatidylcholine (1-18:0, 2-18:1) => H+ + 1-acylglycerophosphocholine (18:0) + oleate  (cell envelope)
   Genes: PLB1 [YMR008C]

3051. PC phospholipase B (1-18:1, 2-18:1), cell envelope
   H2O + phosphatidylcholine (1-18:1, 2-18:1) => H+ + 1-acylglycerophosphocholine (18:1) + oleate  (cell envelope)
   Genes: PLB1 [YMR008C]

3052. PE phospholipase B (1-16:0, 2-16:1), cell envelope
   H2O + phosphatidylethanolamine (1-16:0, 2-16:1) => H+ + palmitoleate + 1-acylglycerophosphoethanolamine (16:0)  (cell envelope)
   Genes: PLB2 [YMR006C]

3053. LPE phospholipase B (16:0), cell envelope
   H2O + 1-acylglycerophosphoethanolamine (16:0) => H+ + palmitate + sn-glycero-3-phosphoethanolamine  (cell envelope)
   Genes: PLB2 [YMR006C]

3054. LPE phospholipase B (16:0), cell envelope
   H2O + 1-acylglycerophosphoethanolamine (16:0) => H+ + palmitate + sn-glycero-3-phosphoethanolamine  (cell envelope)
   Genes: PLB1 [YMR008C]

3055. PE phospholipase B (1-16:0, 2-16:1), cell envelope
   H2O + phosphatidylethanolamine (1-16:0, 2-16:1) => H+ + palmitoleate + 1-acylglycerophosphoethanolamine (16:0)  (cell envelope)
   Genes: PLB1 [YMR008C]

3056. PE phospholipase B (1-16:1, 2-16:1), cell envelope
   H2O + phosphatidylethanolamine (1-16:1, 2-16:1) => H+ + palmitoleate + 1-acylglycerophosphoethanolamine (16:1)  (cell envelope)
   Genes: PLB2 [YMR006C]

3057. LPE phospholipase B (16:1), cell envelope
   H2O + 1-acylglycerophosphoethanolamine (16:1) => H+ + palmitoleate + sn-glycero-3-phosphoethanolamine  (cell envelope)
   Genes: PLB2 [YMR006C]

3058. LPE phospholipase B (16:1), cell envelope
   H2O + 1-acylglycerophosphoethanolamine (16:1) => H+ + palmitoleate + sn-glycero-3-phosphoethanolamine  (cell envelope)
   Genes: PLB1 [YMR008C]

3059. PE phospholipase B (1-16:1, 2-16:1), cell envelope
   H2O + phosphatidylethanolamine (1-16:1, 2-16:1) => H+ + palmitoleate + 1-acylglycerophosphoethanolamine (16:1)  (cell envelope)
   Genes: PLB1 [YMR008C]

3060. PE phospholipase B (1-18:0, 2-16:1), cell envelope
   H2O + phosphatidylethanolamine (1-18:0, 2-16:1) => H+ + palmitoleate + 1-acylglycerophosphoethanolamine (18:0)  (cell envelope)
   Genes: PLB2 [YMR006C]

3061. LPE phospholipase B (18:0), cell envelope
   H2O + 1-acylglycerophosphoethanolamine (18:0) => H+ + stearate + sn-glycero-3-phosphoethanolamine  (cell envelope)
   Genes: PLB2 [YMR006C]

3062. LPE phospholipase B (18:0), cell envelope
   H2O + 1-acylglycerophosphoethanolamine (18:0) => H+ + stearate + sn-glycero-3-phosphoethanolamine  (cell envelope)
   Genes: PLB1 [YMR008C]

3063. PE phospholipase B (1-18:0, 2-16:1), cell envelope
   H2O + phosphatidylethanolamine (1-18:0, 2-16:1) => H+ + palmitoleate + 1-acylglycerophosphoethanolamine (18:0)  (cell envelope)
   Genes: PLB1 [YMR008C]

3064. PE phospholipase B (1-18:1, 2-16:1), cell envelope
   H2O + phosphatidylethanolamine (1-18:1, 2-16:1) => H+ + palmitoleate + 1-acylglycerophosphoethanolamine (18:1)  (cell envelope)
   Genes: PLB2 [YMR006C]

3065. LPE phospholipase B (18:1), cell envelope
   H2O + 1-acylglycerophosphoethanolamine (18:1) => H+ + oleate + sn-glycero-3-phosphoethanolamine  (cell envelope)
   Genes: PLB2 [YMR006C]

3066. LPE phospholipase B (18:1), cell envelope
   H2O + 1-acylglycerophosphoethanolamine (18:1) => H+ + oleate + sn-glycero-3-phosphoethanolamine  (cell envelope)
   Genes: PLB1 [YMR008C]

3067. PE phospholipase B (1-18:1, 2-16:1), cell envelope
   H2O + phosphatidylethanolamine (1-18:1, 2-16:1) => H+ + palmitoleate + 1-acylglycerophosphoethanolamine (18:1)  (cell envelope)
   Genes: PLB1 [YMR008C]

3068. PE phospholipase B (1-16:0, 2-18:1), cell envelope
   H2O + phosphatidylethanolamine (1-16:0, 2-18:1) => H+ + oleate + 1-acylglycerophosphoethanolamine (16:0)  (cell envelope)
   Genes: PLB2 [YMR006C]

3069. PE phospholipase B (1-16:0, 2-18:1), cell envelope
   H2O + phosphatidylethanolamine (1-16:0, 2-18:1) => H+ + oleate + 1-acylglycerophosphoethanolamine (16:0)  (cell envelope)
   Genes: PLB1 [YMR008C]

3070. PE phospholipase B (1-16:1, 2-18:1), cell envelope
   H2O + phosphatidylethanolamine (1-16:1, 2-18:1) => H+ + oleate + 1-acylglycerophosphoethanolamine (16:1)  (cell envelope)
   Genes: PLB2 [YMR006C]

3071. PE phospholipase B (1-16:1, 2-18:1), cell envelope
   H2O + phosphatidylethanolamine (1-16:1, 2-18:1) => H+ + oleate + 1-acylglycerophosphoethanolamine (16:1)  (cell envelope)
   Genes: PLB1 [YMR008C]

3072. PE phospholipase B (1-18:0, 2-18:1), cell envelope
   H2O + phosphatidylethanolamine (1-18:0, 2-18:1) => H+ + oleate + 1-acylglycerophosphoethanolamine (18:0)  (cell envelope)
   Genes: PLB2 [YMR006C]

3073. PE phospholipase B (1-18:0, 2-18:1), cell envelope
   H2O + phosphatidylethanolamine (1-18:0, 2-18:1) => H+ + oleate + 1-acylglycerophosphoethanolamine (18:0)  (cell envelope)
   Genes: PLB1 [YMR008C]

3074. PE phospholipase B (1-18:1, 2-18:1), cell envelope
   H2O + phosphatidylethanolamine (1-18:1, 2-18:1) => H+ + oleate + 1-acylglycerophosphoethanolamine (18:1)  (cell envelope)
   Genes: PLB2 [YMR006C]

3075. PE phospholipase B (1-18:1, 2-18:1), cell envelope
   H2O + phosphatidylethanolamine (1-18:1, 2-18:1) => H+ + oleate + 1-acylglycerophosphoethanolamine (18:1)  (cell envelope)
   Genes: PLB1 [YMR008C]

3076. PS phospholipase B (1-16:0, 2-16:1), cell envelope
   H2O + phosphatidyl-L-serine (1-16:0, 2-16:1) => H+ + palmitoleate + 1-acylglycerophosphoserine (16:0)  (cell envelope)
   Genes: PLB2 [YMR006C]

3077. LPS phospholipase B (16:0), cell envelope
   H2O + 1-acylglycerophosphoserine (16:0) => H+ + palmitate + sn-glycero-3-phosphoserine  (cell envelope)
   Genes: PLB2 [YMR006C]

3078. LPS phospholipase B (16:0), cell envelope
   H2O + 1-acylglycerophosphoserine (16:0) => H+ + palmitate + sn-glycero-3-phosphoserine  (cell envelope)
   Genes: PLB3 [YOL011W]

3079. PS phospholipase B (1-16:0, 2-16:1), cell envelope
   H2O + phosphatidyl-L-serine (1-16:0, 2-16:1) => H+ + palmitoleate + 1-acylglycerophosphoserine (16:0)  (cell envelope)
   Genes: PLB3 [YOL011W]

3080. PS phospholipase B (1-16:1, 2-16:1), cell envelope
   H2O + phosphatidyl-L-serine (1-16:1, 2-16:1) => H+ + palmitoleate + 1-acylglycerophosphoserine (16:1)  (cell envelope)
   Genes: PLB2 [YMR006C]

3081. LPS phospholipase B (16:1), cell envelope
   H2O + 1-acylglycerophosphoserine (16:1) => H+ + palmitoleate + sn-glycero-3-phosphoserine  (cell envelope)
   Genes: PLB2 [YMR006C]

3082. LPS phospholipase B (16:1), cell envelope
   H2O + 1-acylglycerophosphoserine (16:1) => H+ + palmitoleate + sn-glycero-3-phosphoserine  (cell envelope)
   Genes: PLB3 [YOL011W]

3083. PS phospholipase B (1-16:1, 2-16:1), cell envelope
   H2O + phosphatidyl-L-serine (1-16:1, 2-16:1) => H+ + palmitoleate + 1-acylglycerophosphoserine (16:1)  (cell envelope)
   Genes: PLB3 [YOL011W]

3084. PS phospholipase B (1-18:0, 2-16:1), cell envelope
   H2O + phosphatidyl-L-serine (1-18:0, 2-16:1) => H+ + palmitoleate + 1-acylglycerophosphoserine (18:0)  (cell envelope)
   Genes: PLB2 [YMR006C]

3085. LPS phospholipase B (18:0), cell envelope
   H2O + 1-acylglycerophosphoserine (18:0) => H+ + stearate + sn-glycero-3-phosphoserine  (cell envelope)
   Genes: PLB2 [YMR006C]

3086. LPS phospholipase B (18:0), cell envelope
   H2O + 1-acylglycerophosphoserine (18:0) => H+ + stearate + sn-glycero-3-phosphoserine  (cell envelope)
   Genes: PLB3 [YOL011W]

3087. PS phospholipase B (1-18:0, 2-16:1), cell envelope
   H2O + phosphatidyl-L-serine (1-18:0, 2-16:1) => H+ + palmitoleate + 1-acylglycerophosphoserine (18:0)  (cell envelope)
   Genes: PLB3 [YOL011W]

3088. PS phospholipase B (1-18:1, 2-16:1), cell envelope
   H2O + phosphatidyl-L-serine (1-18:1, 2-16:1) => H+ + palmitoleate + 1-acylglycerophosphoserine (18:1)  (cell envelope)
   Genes: PLB2 [YMR006C]

3089. LPS phospholipase B (18:1), cell envelope
   H2O + 1-acylglycerophosphoserine (18:1) => H+ + oleate + sn-glycero-3-phosphoserine  (cell envelope)
   Genes: PLB2 [YMR006C]

3090. LPS phospholipase B (18:1), cell envelope
   H2O + 1-acylglycerophosphoserine (18:1) => H+ + oleate + sn-glycero-3-phosphoserine  (cell envelope)
   Genes: PLB3 [YOL011W]

3091. PS phospholipase B (1-18:1, 2-16:1), cell envelope
   H2O + phosphatidyl-L-serine (1-18:1, 2-16:1) => H+ + palmitoleate + 1-acylglycerophosphoserine (18:1)  (cell envelope)
   Genes: PLB3 [YOL011W]

3092. PS phospholipase B (1-16:0, 2-18:1), cell envelope
   H2O + phosphatidyl-L-serine (1-16:0, 2-18:1) => H+ + oleate + 1-acylglycerophosphoserine (16:0)  (cell envelope)
   Genes: PLB2 [YMR006C]

3093. PS phospholipase B (1-16:0, 2-18:1), cell envelope
   H2O + phosphatidyl-L-serine (1-16:0, 2-18:1) => H+ + oleate + 1-acylglycerophosphoserine (16:0)  (cell envelope)
   Genes: PLB3 [YOL011W]

3094. PS phospholipase B (1-16:1, 2-18:1), cell envelope
   H2O + phosphatidyl-L-serine (1-16:1, 2-18:1) => H+ + oleate + 1-acylglycerophosphoserine (16:1)  (cell envelope)
   Genes: PLB2 [YMR006C]

3095. PS phospholipase B (1-16:1, 2-18:1), cell envelope
   H2O + phosphatidyl-L-serine (1-16:1, 2-18:1) => H+ + oleate + 1-acylglycerophosphoserine (16:1)  (cell envelope)
   Genes: PLB3 [YOL011W]

3096. PS phospholipase B (1-18:0, 2-18:1), cell envelope
   H2O + phosphatidyl-L-serine (1-18:0, 2-18:1) => H+ + oleate + 1-acylglycerophosphoserine (18:0)  (cell envelope)
   Genes: PLB2 [YMR006C]

3097. PS phospholipase B (1-18:0, 2-18:1), cell envelope
   H2O + phosphatidyl-L-serine (1-18:0, 2-18:1) => H+ + oleate + 1-acylglycerophosphoserine (18:0)  (cell envelope)
   Genes: PLB3 [YOL011W]

3098. PS phospholipase B (1-18:1, 2-18:1), cell envelope
   H2O + phosphatidyl-L-serine (1-18:1, 2-18:1) => H+ + oleate + 1-acylglycerophosphoserine (18:1)  (cell envelope)
   Genes: PLB2 [YMR006C]

3099. PS phospholipase B (1-18:1, 2-18:1), cell envelope
   H2O + phosphatidyl-L-serine (1-18:1, 2-18:1) => H+ + oleate + 1-acylglycerophosphoserine (18:1)  (cell envelope)
   Genes: PLB3 [YOL011W]

3100. PI 4,5-P2 phospholipase C (1-16:0, 2-16:1), cytoplasm
   H2O + 1-phosphatidyl-1D-myo-inositol 4,5-bisphosphate (1-16:0, 2-16:1) => H+ + diglyceride (1-16:0, 2-16:1) + 1D-myo-inositol 1,4,5-trisphosphate  (cytoplasm)
   Genes: PLC1 [YPL268W]

3101. PI 4,5-P2 phospholipase C (1-16:1, 2-16:1), cytoplasm
   H2O + 1-phosphatidyl-1D-myo-inositol 4,5-bisphosphate (1-16:1, 2-16:1) => H+ + 1D-myo-inositol 1,4,5-trisphosphate + diglyceride (1-16:1, 2-16:1)  (cytoplasm)
   Genes: PLC1 [YPL268W]

3102. PI 4,5-P2 phospholipase C (1-18:0, 2-16:1), cytoplasm
   H2O + 1-phosphatidyl-1D-myo-inositol 4,5-bisphosphate (1-18:0, 2-16:1) => H+ + 1D-myo-inositol 1,4,5-trisphosphate + diglyceride (1-18:0, 2-16:1)  (cytoplasm)
   Genes: PLC1 [YPL268W]

3103. PI 4,5-P2 phospholipase C (1-18:1, 2-16:1), cytoplasm
   H2O + 1-phosphatidyl-1D-myo-inositol 4,5-bisphosphate (1-18:1, 2-16:1) => H+ + 1D-myo-inositol 1,4,5-trisphosphate + diglyceride (1-18:1, 2-16:1)  (cytoplasm)
   Genes: PLC1 [YPL268W]

3104. PI 4,5-P2 phospholipase C (1-16:0, 2-18:1), cytoplasm
   H2O + 1-phosphatidyl-1D-myo-inositol 4,5-bisphosphate (1-16:0, 2-18:1) => H+ + 1D-myo-inositol 1,4,5-trisphosphate + diglyceride (1-16:0, 2-18:1)  (cytoplasm)
   Genes: PLC1 [YPL268W]

3105. PI 4,5-P2 phospholipase C (1-16:1, 2-18:1), cytoplasm
   H2O + 1-phosphatidyl-1D-myo-inositol 4,5-bisphosphate (1-16:1, 2-18:1) => H+ + 1D-myo-inositol 1,4,5-trisphosphate + diglyceride (1-16:1, 2-18:1)  (cytoplasm)
   Genes: PLC1 [YPL268W]

3106. PI 4,5-P2 phospholipase C (1-18:0, 2-18:1), cytoplasm
   H2O + 1-phosphatidyl-1D-myo-inositol 4,5-bisphosphate (1-18:0, 2-18:1) => H+ + 1D-myo-inositol 1,4,5-trisphosphate + diglyceride (1-18:0, 2-18:1)  (cytoplasm)
   Genes: PLC1 [YPL268W]

3107. PI 4,5-P2 phospholipase C (1-18:1, 2-18:1), cytoplasm
   H2O + 1-phosphatidyl-1D-myo-inositol 4,5-bisphosphate (1-18:1, 2-18:1) => H+ + 1D-myo-inositol 1,4,5-trisphosphate + diglyceride (1-18:1, 2-18:1)  (cytoplasm)
   Genes: PLC1 [YPL268W]

3108. PC phospholipase D (1-16:0, 2-16:1), cell envelope
   phosphatidylcholine (1-16:0, 2-16:1) + H2O => choline + H+ + phosphatidate (1-16:0, 2-16:1)  (cell envelope)
   Genes: SPO14 [YKR031C]

3109. PC phospholipase D (1-16:1, 2-16:1), cell envelope
   H2O + phosphatidylcholine (1-16:1, 2-16:1) => choline + H+ + phosphatidate (1-16:1, 2-16:1)  (cell envelope)
   Genes: SPO14 [YKR031C]

3110. PC phospholipase D (1-18:0, 2-16:1), cell envelope
   H2O + phosphatidylcholine (1-18:0, 2-16:1) => choline + H+ + phosphatidate (1-18:0, 2-16:1)  (cell envelope)
   Genes: SPO14 [YKR031C]

3111. PC phospholipase D (1-18:1, 2-16:1), cell envelope
   H2O + phosphatidylcholine (1-18:1, 2-16:1) => choline + H+ + phosphatidate (1-18:1, 2-16:1)  (cell envelope)
   Genes: SPO14 [YKR031C]

3112. PC phospholipase D (1-16:0, 2-18:1), cell envelope
   H2O + phosphatidylcholine (1-16:0, 2-18:1) => choline + H+ + phosphatidate (1-16:0, 2-18:1)  (cell envelope)
   Genes: SPO14 [YKR031C]

3113. PC phospholipase D (1-16:1, 2-18:1), cell envelope
   H2O + phosphatidylcholine (1-16:1, 2-18:1) => choline + H+ + phosphatidate (1-16:1, 2-18:1)  (cell envelope)
   Genes: SPO14 [YKR031C]

3114. PC phospholipase D (1-18:0, 2-18:1), cell envelope
   H2O + phosphatidylcholine (1-18:0, 2-18:1) => choline + H+ + phosphatidate (1-18:0, 2-18:1)  (cell envelope)
   Genes: SPO14 [YKR031C]

3115. PC phospholipase D (1-18:1, 2-18:1), cell envelope
   H2O + phosphatidylcholine (1-18:1, 2-18:1) => choline + H+ + phosphatidate (1-18:1, 2-18:1)  (cell envelope)
   Genes: SPO14 [YKR031C]

3116. PI 3-P phosphatase (1-16:0, 2-16:1), ER membrane
   H2O + 1-phosphatidyl-1D-myo-inositol 3-phosphate (1-16:0, 2-16:1) => phosphate + 1-phosphatidyl-1D-myo-inositol (1-16:0, 2-16:1)  (endoplasmic reticulum membrane)
   Genes: SAC1 [YKL212W]

3117. PI 3-P phosphatase (1-16:1, 2-16:1), ER membrane
   H2O + 1-phosphatidyl-1D-myo-inositol 3-phosphate (1-16:1, 2-16:1) => phosphate + 1-phosphatidyl-1D-myo-inositol (1-16:1, 2-16:1)  (endoplasmic reticulum membrane)
   Genes: SAC1 [YKL212W]

3118. PI 3-P phosphatase (1-18:0, 2-16:1), ER membrane
   H2O + 1-phosphatidyl-1D-myo-inositol 3-phosphate (1-18:0, 2-16:1) => phosphate + 1-phosphatidyl-1D-myo-inositol (1-18:0, 2-16:1)  (endoplasmic reticulum membrane)
   Genes: SAC1 [YKL212W]

3119. lysoPI acyltransferase (1-18:0, 2-16:1), ER membrane
   coenzyme A + 1-phosphatidyl-1D-myo-inositol (1-18:0, 2-16:1) => stearoyl-CoA + sn-2-acyl-1-lysophosphatidylinositol (16:1)  (endoplasmic reticulum membrane)
   Genes: CST26 [YBR042C]

3120. elongase II or III (3-oxoicosanoyl-CoA)
   malonyl-CoA + H+ + stearoyl-CoA => coenzyme A + carbon dioxide + 3-oxoicosanoyl-CoA  (endoplasmic reticulum membrane)
   Genes: ELO2 [YCR034W]

3121. B-ketoacyl-CoA reductase (3-hydroxyicosanoyl-CoA)
   H+ + 3-oxoicosanoyl-CoA + NADPH => NADP(+) + 3-hydroxyicosanoyl-CoA  (endoplasmic reticulum membrane)
   Genes: IFA38 [YBR159W]

3122. B-hydroxyacyl-CoA dehydratase (trans-icos-2-enoyl-CoA)
   3-hydroxyicosanoyl-CoA => H2O + trans-icos-2-enoyl-CoA  (endoplasmic reticulum membrane)
   Genes: PHS1 [YJL097W]

3123. B-hydroxyacyl-CoA dehydratase (trans-icos-2-enoyl-CoA)
   H2O + trans-icos-2-enoyl-CoA => 3-hydroxyicosanoyl-CoA  (endoplasmic reticulum membrane)
   Genes: PHS1 [YJL097W]

3124. trans-2-enoyl-CoA reductase (n-C20:0CoA)
   H+ + NADPH + trans-icos-2-enoyl-CoA => icosanoyl-CoA + NADP(+)  (endoplasmic reticulum membrane)
   Genes: TSC13 [YDL015C]

3125. elongase II or III (3-oxodocosanoyl-CoA)
   malonyl-CoA + H+ + icosanoyl-CoA => coenzyme A + carbon dioxide + 3-oxodocosanoyl-CoA  (endoplasmic reticulum membrane)
   Genes: ELO2 [YCR034W]

3126. B-ketoacyl-CoA reductase (3-hydroxydocosanoyl-CoA)
   H+ + 3-oxodocosanoyl-CoA + NADPH => NADP(+) + 3-hydroxydocosanoyl-CoA  (endoplasmic reticulum membrane)
   Genes: IFA38 [YBR159W]

3127. B-hydroxyacyl-CoA dehydratase (trans-docos-2-enoyl-CoA)
   3-hydroxydocosanoyl-CoA => H2O + trans-docos-2-enoyl-CoA  (endoplasmic reticulum membrane)
   Genes: PHS1 [YJL097W]

3128. B-hydroxyacyl-CoA dehydratase (trans-docos-2-enoyl-CoA)
   H2O + trans-docos-2-enoyl-CoA => 3-hydroxydocosanoyl-CoA  (endoplasmic reticulum membrane)
   Genes: PHS1 [YJL097W]

3129. trans-2-enoyl-CoA reductase (n-C22:0CoA)
   H+ + NADPH + trans-docos-2-enoyl-CoA => docosanoyl-CoA + NADP(+)  (endoplasmic reticulum membrane)
   Genes: TSC13 [YDL015C]

3130. elongase II or III (3-oxotetracosanoyl-CoA)
   malonyl-CoA + H+ + docosanoyl-CoA => coenzyme A + carbon dioxide + 3-oxotetracosanoyl-CoA  (endoplasmic reticulum membrane)
   Genes: ELO2 [YCR034W]

3131. B-ketoacyl-CoA reductase (3-hydroxytetracosanoyl-CoA)
   H+ + 3-oxotetracosanoyl-CoA + NADPH => NADP(+) + 3-hydroxytetracosanoyl-CoA  (endoplasmic reticulum membrane)
   Genes: IFA38 [YBR159W]

3132. B-hydroxyacyl-CoA dehydratase (trans-tetracos-2-enoyl-CoA)
   3-hydroxytetracosanoyl-CoA => H2O + trans-tetracos-2-enoyl-CoA  (endoplasmic reticulum membrane)
   Genes: PHS1 [YJL097W]

3133. B-hydroxyacyl-CoA dehydratase (trans-tetracos-2-enoyl-CoA)
   H2O + trans-tetracos-2-enoyl-CoA => 3-hydroxytetracosanoyl-CoA  (endoplasmic reticulum membrane)
   Genes: PHS1 [YJL097W]

3134. trans-2-enoyl-CoA reductase (n-C24:0CoA)
   H+ + NADPH + trans-tetracos-2-enoyl-CoA => tetracosanoyl-CoA + NADP(+)  (endoplasmic reticulum membrane)
   Genes: TSC13 [YDL015C]

3135. elongase III (3-oxohexacosanoyl-CoA)
   malonyl-CoA + H+ + tetracosanoyl-CoA => coenzyme A + carbon dioxide + 3-oxohexacosanoyl-CoA  (endoplasmic reticulum membrane)
   Genes: ELO3 [YLR372W]

3136. B-ketoacyl-CoA reductase ((S)-3-hydroxyhexacosanoyl-CoA)
   H+ + 3-oxohexacosanoyl-CoA + NADPH => NADP(+) + (S)-3-hydroxyhexacosanoyl-CoA  (endoplasmic reticulum membrane)
   Genes: IFA38 [YBR159W]

3137. B-hydroxyacyl-CoA dehydratase (trans-hexacos-2-enoyl-CoA)
   (S)-3-hydroxyhexacosanoyl-CoA => H2O + trans-hexacos-2-enoyl-CoA  (endoplasmic reticulum membrane)
   Genes: PHS1 [YJL097W]

3138. B-hydroxyacyl-CoA dehydratase (trans-hexacos-2-enoyl-CoA)
   H2O + trans-hexacos-2-enoyl-CoA => (S)-3-hydroxyhexacosanoyl-CoA  (endoplasmic reticulum membrane)
   Genes: PHS1 [YJL097W]

3139. trans-2-enoyl-CoA reductase (n-C26:0CoA)
   H+ + NADPH + trans-hexacos-2-enoyl-CoA => NADP(+) + hexacosanoyl-CoA  (endoplasmic reticulum membrane)
   Genes: TSC13 [YDL015C]

3140. fatty-acid--CoA ligase (cerotic acid), ER membrane
   hexacosanoyl-CoA + AMP + diphosphate => coenzyme A + ATP + cerotic acid  (endoplasmic reticulum membrane)
   Genes: FAT1 [YBR041W]

3141. fatty-acid--CoA ligase (cerotic acid), ER membrane
   coenzyme A + ATP + cerotic acid => hexacosanoyl-CoA + AMP + diphosphate  (endoplasmic reticulum membrane)
   Genes: FAT1 [YBR041W]

3142. fatty-acid--CoA ligase (lignoceric acid), ER membrane
   tetracosanoyl-CoA + AMP + diphosphate => coenzyme A + ATP + lignoceric acid  (endoplasmic reticulum membrane)
   Genes: FAT1 [YBR041W]

3143. fatty-acid--CoA ligase (lignoceric acid), ER membrane
   coenzyme A + ATP + lignoceric acid => tetracosanoyl-CoA + AMP + diphosphate  (endoplasmic reticulum membrane)
   Genes: FAT1 [YBR041W]

3144. elongase II or III (3-oxotetracosanoyl-CoA)
   malonyl-CoA + H+ + docosanoyl-CoA => coenzyme A + carbon dioxide + 3-oxotetracosanoyl-CoA  (endoplasmic reticulum membrane)
   Genes: ELO3 [YLR372W]

3145. fatty-acid--CoA ligase (behenate), ER membrane
   docosanoyl-CoA + AMP + diphosphate => coenzyme A + ATP + behenate  (endoplasmic reticulum membrane)
   Genes: FAT1 [YBR041W]

3146. fatty-acid--CoA ligase (behenate), ER membrane
   coenzyme A + ATP + behenate => docosanoyl-CoA + AMP + diphosphate  (endoplasmic reticulum membrane)
   Genes: FAT1 [YBR041W]

3147. elongase II or III (3-oxodocosanoyl-CoA)
   malonyl-CoA + H+ + icosanoyl-CoA => coenzyme A + carbon dioxide + 3-oxodocosanoyl-CoA  (endoplasmic reticulum membrane)
   Genes: ELO3 [YLR372W]

3148. elongase II or III (3-oxoicosanoyl-CoA)
   malonyl-CoA + H+ + stearoyl-CoA => coenzyme A + carbon dioxide + 3-oxoicosanoyl-CoA  (endoplasmic reticulum membrane)
   Genes: ELO3 [YLR372W]

3149. stearoyl-CoA desaturase (n-C18:0CoA -> n-C18:1CoA), ER membrane
   H+ + stearoyl-CoA + oxygen + NADH => oleoyl-CoA + 2 H2O + NAD  (endoplasmic reticulum membrane)
   Genes: OLE1 [YGL055W]

3150. acyl-CoA:sterol acyltransferase (oleoyl-CoA:episterol), ER membrane
   oleoyl-CoA + episterol => coenzyme A + episteryl oleate  (endoplasmic reticulum membrane)
   Genes: ARE1 [YCR048W]

3151. acyl-CoA:sterol acyltransferase (oleoyl-CoA:episterol), ER membrane
   coenzyme A + episteryl oleate => oleoyl-CoA + episterol  (endoplasmic reticulum membrane)
   Genes: ARE1 [YCR048W]

3152. acyl-CoA:sterol acyltransferase (oleoyl-CoA:ergosterol), ER membrane
   oleoyl-CoA + ergosterol => coenzyme A + ergosteryl oleate  (endoplasmic reticulum membrane)
   Genes: ARE1 [YCR048W]

3153. acyl-CoA:sterol acyltransferase (oleoyl-CoA:ergosterol), ER membrane
   coenzyme A + ergosteryl oleate => oleoyl-CoA + ergosterol  (endoplasmic reticulum membrane)
   Genes: ARE1 [YCR048W]

3154. acyl-CoA:sterol acyltransferase (oleoyl-CoA:ergosterol), ER membrane
   oleoyl-CoA + ergosterol => coenzyme A + ergosteryl oleate  (endoplasmic reticulum membrane)
   Genes: ARE2 [YNR019W]

3155. acyl-CoA:sterol acyltransferase (oleoyl-CoA:ergosterol), ER membrane
   coenzyme A + ergosteryl oleate => oleoyl-CoA + ergosterol  (endoplasmic reticulum membrane)
   Genes: ARE2 [YNR019W]

3156. acyl-CoA:sterol acyltransferase (oleoyl-CoA:fecosterol), ER membrane
   oleoyl-CoA + fecosterol => coenzyme A + fecosteryl oleate  (endoplasmic reticulum membrane)
   Genes: ARE1 [YCR048W]

3157. acyl-CoA:sterol acyltransferase (oleoyl-CoA:fecosterol), ER membrane
   coenzyme A + fecosteryl oleate => oleoyl-CoA + fecosterol  (endoplasmic reticulum membrane)
   Genes: ARE1 [YCR048W]

3158. acyl-CoA:sterol acyltransferase (oleoyl-CoA:lanosterol), ER membrane
   oleoyl-CoA + lanosterol => coenzyme A + lanosteryl oleate  (endoplasmic reticulum membrane)
   Genes: ARE1 [YCR048W]

3159. acyl-CoA:sterol acyltransferase (oleoyl-CoA:lanosterol), ER membrane
   coenzyme A + lanosteryl oleate => oleoyl-CoA + lanosterol  (endoplasmic reticulum membrane)
   Genes: ARE1 [YCR048W]

3160. acyl-CoA:sterol acyltransferase (oleoyl-CoA:zymosterol), ER membrane
   oleoyl-CoA + zymosterol => coenzyme A + zymosteryl oleate  (endoplasmic reticulum membrane)
   Genes: ARE1 [YCR048W]

3161. acyl-CoA:sterol acyltransferase (oleoyl-CoA:zymosterol), ER membrane
   coenzyme A + zymosteryl oleate => oleoyl-CoA + zymosterol  (endoplasmic reticulum membrane)
   Genes: ARE1 [YCR048W]

3162. fatty-acid--CoA ligase (octadecenoate), ER membrane
   oleoyl-CoA + AMP + diphosphate => coenzyme A + ATP + oleate  (endoplasmic reticulum membrane)
   Genes: FAA4 [YMR246W]

3163. fatty-acid--CoA ligase (octadecenoate), ER membrane
   coenzyme A + ATP + oleate => oleoyl-CoA + AMP + diphosphate  (endoplasmic reticulum membrane)
   Genes: FAA4 [YMR246W]

3164. fatty-acid--CoA ligase (octadecenoate), ER membrane
   oleoyl-CoA + AMP + diphosphate => coenzyme A + ATP + oleate  (endoplasmic reticulum membrane)
   Genes: FAA1 [YOR317W]

3165. fatty-acid--CoA ligase (octadecenoate), ER membrane
   coenzyme A + ATP + oleate => oleoyl-CoA + AMP + diphosphate  (endoplasmic reticulum membrane)
   Genes: FAA1 [YOR317W]

3166. glycerol-3-phosphate acyltransferase (18:1), ER membrane
   oleoyl-CoA + glycerol 3-phosphate => coenzyme A + 1-acyl-sn-glycerol 3-phosphate (18:1)  (endoplasmic reticulum membrane)
   Genes: GPT2 [YKR067W]

3167. 1-acyl-sn-glycerol-3-phosphate acyltransferase (1-18:1, 2-16:1), ER membrane
   palmitoleoyl-CoA(4-) + 1-acyl-sn-glycerol 3-phosphate (18:1) => coenzyme A + phosphatidate (1-18:1, 2-16:1)  (endoplasmic reticulum membrane)
   Genes: ALE1 [YOR175C]

3168. PA phosphatase (1-18:1, 2-16:1), ER membrane
   H2O + phosphatidate (1-18:1, 2-16:1) => phosphate + diglyceride (1-18:1, 2-16:1)  (endoplasmic reticulum membrane)
   Genes: PAH1 [YMR165C]

3169. diacylglycerol acyltransferase (1-18:1, 2-16:1, 3-16:0), ER membrane
   palmitoyl-CoA + diglyceride (1-18:1, 2-16:1) => coenzyme A + triglyceride (1-18:1, 2-16:1, 3-16:0)  (endoplasmic reticulum membrane)
   Genes: ARE1 [YCR048W]

3170. diacylglycerol acyltransferase (1-18:1, 2-16:1, 3-16:0), ER membrane
   palmitoyl-CoA + diglyceride (1-18:1, 2-16:1) => coenzyme A + triglyceride (1-18:1, 2-16:1, 3-16:0)  (endoplasmic reticulum membrane)
   Genes: ARE2 [YNR019W]

3171. diacylglycerol acyltransferase (1-18:1, 2-16:1, 3-16:0), ER membrane
   palmitoyl-CoA + diglyceride (1-18:1, 2-16:1) => coenzyme A + triglyceride (1-18:1, 2-16:1, 3-16:0)  (endoplasmic reticulum membrane)
   Genes: DGA1 [YOR245C]

3172. diacylglycerol acyltransferase (1-18:1, 2-16:1, 3-16:1), ER membrane
   palmitoleoyl-CoA(4-) + diglyceride (1-18:1, 2-16:1) => coenzyme A + triglyceride (1-18:1, 2-16:1, 3-16:1)  (endoplasmic reticulum membrane)
   Genes: ARE1 [YCR048W]

3173. PE (1-16:0, 2-16:1) diacylglycerol (1-18:1, 2-16:1) acyltransferase, ER membrane
   triglyceride (1-18:1, 2-16:1, 3-16:1) + 1-acylglycerophosphoethanolamine (16:0) => diglyceride (1-18:1, 2-16:1) + phosphatidylethanolamine (1-16:0, 2-16:1)  (endoplasmic reticulum membrane)
   Genes: LRO1 [YNR008W]

3174. diacylglycerol acyltransferase (1-18:1, 2-16:1, 3-16:1), ER membrane
   palmitoleoyl-CoA(4-) + diglyceride (1-18:1, 2-16:1) => coenzyme A + triglyceride (1-18:1, 2-16:1, 3-16:1)  (endoplasmic reticulum membrane)
   Genes: ARE2 [YNR019W]

3175. PE (1-16:1, 2-16:1) diacylglycerol (1-18:1, 2-16:1) acyltransferase, ER membrane
   triglyceride (1-18:1, 2-16:1, 3-16:1) + 1-acylglycerophosphoethanolamine (16:1) => diglyceride (1-18:1, 2-16:1) + phosphatidylethanolamine (1-16:1, 2-16:1)  (endoplasmic reticulum membrane)
   Genes: LRO1 [YNR008W]

3176. diacylglycerol acyltransferase (1-18:1, 2-16:1, 3-16:1), ER membrane
   palmitoleoyl-CoA(4-) + diglyceride (1-18:1, 2-16:1) => coenzyme A + triglyceride (1-18:1, 2-16:1, 3-16:1)  (endoplasmic reticulum membrane)
   Genes: DGA1 [YOR245C]

3177. PE (1-18:0, 2-16:1) diacylglycerol (1-18:1, 2-16:1) acyltransferase, ER membrane
   triglyceride (1-18:1, 2-16:1, 3-16:1) + 1-acylglycerophosphoethanolamine (18:0) => diglyceride (1-18:1, 2-16:1) + phosphatidylethanolamine (1-18:0, 2-16:1)  (endoplasmic reticulum membrane)
   Genes: LRO1 [YNR008W]

3178. diacylglycerol acyltransferase (1-18:1, 2-16:1, 3-18:0), ER membrane
   stearoyl-CoA + diglyceride (1-18:1, 2-16:1) => coenzyme A + triglyceride (1-18:1, 2-16:1, 3-18:0)  (endoplasmic reticulum membrane)
   Genes: ARE1 [YCR048W]

3179. diacylglycerol acyltransferase (1-18:1, 2-16:1, 3-18:0), ER membrane
   stearoyl-CoA + diglyceride (1-18:1, 2-16:1) => coenzyme A + triglyceride (1-18:1, 2-16:1, 3-18:0)  (endoplasmic reticulum membrane)
   Genes: ARE2 [YNR019W]

3180. diacylglycerol acyltransferase (1-18:1, 2-16:1, 3-18:0), ER membrane
   stearoyl-CoA + diglyceride (1-18:1, 2-16:1) => coenzyme A + triglyceride (1-18:1, 2-16:1, 3-18:0)  (endoplasmic reticulum membrane)
   Genes: DGA1 [YOR245C]

3181. diacylglycerol acyltransferase (1-18:1, 2-16:1, 3-18:1), ER membrane
   oleoyl-CoA + diglyceride (1-18:1, 2-16:1) => coenzyme A + triglyceride (1-18:1, 2-16:1, 3-18:1)  (endoplasmic reticulum membrane)
   Genes: ARE1 [YCR048W]

3182. PE (1-16:0, 2-18:1) diacylglycerol (1-18:1, 2-16:1) acyltransferase, ER membrane
   triglyceride (1-18:1, 2-16:1, 3-18:1) + 1-acylglycerophosphoethanolamine (16:0) => diglyceride (1-18:1, 2-16:1) + phosphatidylethanolamine (1-16:0, 2-18:1)  (endoplasmic reticulum membrane)
   Genes: LRO1 [YNR008W]

3183. diacylglycerol acyltransferase (1-18:1, 2-16:1, 3-18:1), ER membrane
   oleoyl-CoA + diglyceride (1-18:1, 2-16:1) => coenzyme A + triglyceride (1-18:1, 2-16:1, 3-18:1)  (endoplasmic reticulum membrane)
   Genes: ARE2 [YNR019W]

3184. PE (1-16:1, 2-18:1) diacylglycerol (1-18:1, 2-16:1) acyltransferase, ER membrane
   triglyceride (1-18:1, 2-16:1, 3-18:1) + 1-acylglycerophosphoethanolamine (16:1) => diglyceride (1-18:1, 2-16:1) + phosphatidylethanolamine (1-16:1, 2-18:1)  (endoplasmic reticulum membrane)
   Genes: LRO1 [YNR008W]

3185. diacylglycerol acyltransferase (1-18:1, 2-16:1, 3-18:1), ER membrane
   oleoyl-CoA + diglyceride (1-18:1, 2-16:1) => coenzyme A + triglyceride (1-18:1, 2-16:1, 3-18:1)  (endoplasmic reticulum membrane)
   Genes: DGA1 [YOR245C]

3186. PE (1-18:0, 2-18:1) diacylglycerol (1-18:1, 2-16:1) acyltransferase, ER membrane
   triglyceride (1-18:1, 2-16:1, 3-18:1) + 1-acylglycerophosphoethanolamine (18:0) => diglyceride (1-18:1, 2-16:1) + phosphatidylethanolamine (1-18:0, 2-18:1)  (endoplasmic reticulum membrane)
   Genes: LRO1 [YNR008W]

3187. DAG kinase (1-18:1, 2-16:1), ER membrane
   diglyceride (1-18:1, 2-16:1) + CTP => H+ + phosphatidate (1-18:1, 2-16:1) + CDP  (endoplasmic reticulum membrane)
   Genes: DGK1 [YOR311C]